# Purine metabolism - Clostridium botulinum H04402 065
KEGG pathway cbj00230
Organism: Clostridium botulinum H04402 065 (Prokaryotes > Bacteria > Clostridia > Clostridium)
The steps and any description are KEGG's general ones. This genome's genes are matched to them by orthology.
Class: Metabolism > Nucleotide metabolism

Adenine ribonucleotide degradation, AMP => Urate (module M00958, complete in this genome)
(1) AMP => IMP. Reaction R00181. No gene is listed for this step.
(2) IMP => Inosine. IMP + H2O <=> Inosine + Orthophosphate (R01126, EC 3.1.3.5). Catalysed by 5'/3'-nucleotidase: H04402_00222.
(3) From the substrate of step 1: AMP => Adenosine. AMP + H2O <=> Adenosine + Orthophosphate (R00183, EC 3.1.3.5). Catalysed by 5'/3'-nucleotidase: H04402_00222.
(4) Adenosine => Inosine. Adenosine + H2O <=> Inosine + Ammonia (R01560, EC 3.5.4.4). Catalysed by adenosine deaminase: H04402_01063; purine-nucleoside/S-methyl-5'-thioadenosine phosphorylase / adenosine deaminase: H04402_02561.
(5) Inosine <=> Hypoxanthine. Inosine + Orthophosphate <=> Hypoxanthine + alpha-D-Ribose 1-phosphate (R01863, EC 2.4.2.1). Catalysed by purine-nucleoside phosphorylase: H04402_01861; purine-nucleoside/S-methyl-5'-thioadenosine phosphorylase / adenosine deaminase: H04402_02561; purine/pyrimidine-nucleoside phosphorylase: H04402_03268.
(6) Hypoxanthine => Xanthine. Hypoxanthine + NAD+ + H2O <=> Xanthine + NADH + H+ (R01768, EC 1.17.1.4). Catalysed by xanthine dehydrogenase molybdenum-binding subunit: H04402_01356; xanthine dehydrogenase FAD-binding subunit: H04402_01357; xanthine dehydrogenase iron-sulfur-binding subunit: H04402_01358.
(7) Xanthine => Urate. Xanthine + NAD+ + H2O <=> Urate + NADH + H+ (R02103, EC 1.17.1.4). Catalysed by xanthine dehydrogenase molybdenum-binding subunit: H04402_01356; xanthine dehydrogenase FAD-binding subunit: H04402_01357; xanthine dehydrogenase iron-sulfur-binding subunit: H04402_01358.

Guanine ribonucleotide degradation, GMP => Urate (module M00959, complete in this genome)
(1) GMP => Guanosine. GMP + H2O <=> Guanosine + Orthophosphate (R01227, EC 3.1.3.5). Catalysed by 5'/3'-nucleotidase: H04402_00222.
(2) Guanosine <=> Guanine. Guanosine + Orthophosphate <=> Guanine + alpha-D-Ribose 1-phosphate (R02147, EC 2.4.2.1). Catalysed by purine-nucleoside phosphorylase: H04402_01861; purine-nucleoside/S-methyl-5'-thioadenosine phosphorylase / adenosine deaminase: H04402_02561; purine/pyrimidine-nucleoside phosphorylase: H04402_03268.
(3) Guanine => Xanthine. Guanine + H2O <=> Xanthine + Ammonia (R01676, EC 3.5.4.3). Catalysed by guanine deaminase: H04402_01359.
(4) Xanthine => Urate. Reaction R02103 (H04402_01356, H04402_01357, H04402_01358), as in step 7 of module M00958.

De novo purine biosynthesis, PRPP + glutamine => IMP (module M00048, partly present)
(1) 5-Phospho-alpha-D-ribose 1-diphosphate + L-Glutamine => 5-Phosphoribosylamine. 5-Phosphoribosylamine + Diphosphate + L-Glutamate <=> L-Glutamine + 5-Phospho-alpha-D-ribose 1-diphosphate + H2O (R01072, EC 2.4.2.14). Catalysed by amidophosphoribosyltransferase: H04402_02965, H04402_03000.
(2) 5-Phosphoribosylamine => 5'-Phosphoribosylglycinamide. ATP + 5-Phosphoribosylamine + Glycine <=> ADP + Orthophosphate + 5'-Phosphoribosylglycinamide (R04144, EC 6.3.4.13). Catalysed by phosphoribosylamine---glycine ligase: H04402_02961.
(3) 5'-Phosphoribosylglycinamide => 5'-Phosphoribosyl-N-formylglycinamide. 10-Formyltetrahydrofolate + 5'-Phosphoribosylglycinamide <=> Tetrahydrofolate + 5'-Phosphoribosyl-N-formylglycinamide (R04325, EC 2.1.2.2). Catalysed by phosphoribosylglycinamide formyltransferase 1: H04402_02963.
(4) 5'-Phosphoribosyl-N-formylglycinamide => 2-(Formamido)-N1-(5'-phosphoribosyl)acetamidine. ATP + 5'-Phosphoribosyl-N-formylglycinamide + L-Glutamine + H2O <=> ADP + Orthophosphate + 2-(Formamido)-N1-(5'-phosphoribosyl)acetamidine + L-Glutamate (R04463, EC 6.3.5.3). Catalysed by phosphoribosylformylglycinamidine synthase: H04402_02682.
(5) 2-(Formamido)-N1-(5'-phosphoribosyl)acetamidine => Aminoimidazole ribotide. ATP + 2-(Formamido)-N1-(5'-phosphoribosyl)acetamidine <=> ADP + Orthophosphate + Aminoimidazole ribotide (R04208, EC 6.3.3.1). Catalysed by phosphoribosylformylglycinamidine cyclo-ligase: H04402_02964.
(6) Aminoimidazole ribotide => 5-Carboxyamino-1-(5-phospho-D-ribosyl)imidazole. Reaction R07404. No gene is listed for this step.
(7) 5-Carboxyamino-1-(5-phospho-D-ribosyl)imidazole <=> 1-(5-Phospho-D-ribosyl)-5-amino-4-imidazolecarboxylate (R07405, EC 5.4.99.18). Catalysed by 5-(carboxyamino)imidazole ribonucleotide mutase: H04402_02967.
(8) 1-(5-Phospho-D-ribosyl)-5-amino-4-imidazolecarboxylate <=> 1-(5'-Phosphoribosyl)-5-amino-4-(N-succinocarboxamide)-imidazole. ATP + 1-(5-Phospho-D-ribosyl)-5-amino-4-imidazolecarboxylate + L-Aspartate <=> ADP + Orthophosphate + 1-(5'-Phosphoribosyl)-5-amino-4-(N-succinocarboxamide)-imidazole (R04591, EC 6.3.2.6). Catalysed by phosphoribosylaminoimidazole-succinocarboxamide synthase: H04402_02966.
(9) 1-(5'-Phosphoribosyl)-5-amino-4-(N-succinocarboxamide)-imidazole <=> 1-(5'-Phosphoribosyl)-5-amino-4-imidazolecarboxamide. 1-(5'-Phosphoribosyl)-5-amino-4-(N-succinocarboxamide)-imidazole <=> Fumarate + 1-(5'-Phosphoribosyl)-5-amino-4-imidazolecarboxamide (R04559, EC 4.3.2.2). Catalysed by adenylosuccinate lyase: H04402_02421.
(10) 1-(5'-Phosphoribosyl)-5-amino-4-imidazolecarboxamide => 1-(5'-Phosphoribosyl)-5-formamido-4-imidazolecarboxamide. 10-Formyltetrahydrofolate + 1-(5'-Phosphoribosyl)-5-amino-4-imidazolecarboxamide <=> Tetrahydrofolate + 1-(5'-Phosphoribosyl)-5-formamido-4-imidazolecarboxamide (R04560, EC 2.1.2.3). Catalysed by phosphoribosylaminoimidazolecarboxamide formyltransferase / IMP cyclohydrolase: H04402_02962.
(11) 1-(5'-Phosphoribosyl)-5-formamido-4-imidazolecarboxamide <=> IMP. IMP + H2O <=> 1-(5'-Phosphoribosyl)-5-formamido-4-imidazolecarboxamide (R01127, EC 3.5.4.10). Catalysed by phosphoribosylaminoimidazolecarboxamide formyltransferase / IMP cyclohydrolase: H04402_02962.

Guanine ribonucleotide biosynthesis, IMP => GDP,GTP (module M00050, partly present)
(1) IMP => Xanthosine 5'-phosphate. IMP + NAD+ + H2O <=> Xanthosine 5'-phosphate + NADH + H+ (R01130, EC 1.1.1.205). Catalysed by IMP dehydrogenase: H04402_03381.
(2) Xanthosine 5'-phosphate => GMP. ATP + Xanthosine 5'-phosphate + Ammonia <=> AMP + Diphosphate + GMP (R01230, EC 6.3.5.2). Catalysed by GMP synthase (glutamine-hydrolysing): H04402_03380. Alternatively: ATP + Xanthosine 5'-phosphate + L-Glutamine + H2O <=> AMP + Diphosphate + GMP + L-Glutamate (R01231, EC 6.3.5.2). Catalysed by GMP synthase (glutamine-hydrolysing): H04402_03380.
(3) GMP <=> GDP. ATP + GMP <=> ADP + GDP (R00332, EC 2.7.4.8). Catalysed by guanylate kinase: H04402_02543.
(4) GDP <=> GTP. Reaction R00330. No gene is listed for this step.

Adenine ribonucleotide biosynthesis, IMP => ADP,ATP (module M00049, partly present)
(1) IMP => N6-(1,2-Dicarboxyethyl)-AMP. GTP + IMP + L-Aspartate <=> GDP + Orthophosphate + N6-(1,2-Dicarboxyethyl)-AMP (R01135, EC 6.3.4.4). Catalysed by adenylosuccinate synthase: H04402_03716.
(2) N6-(1,2-Dicarboxyethyl)-AMP => AMP. N6-(1,2-Dicarboxyethyl)-AMP <=> Fumarate + AMP (R01083, EC 4.3.2.2). Catalysed by adenylosuccinate lyase: H04402_02421.
(3) AMP <=> ADP. ATP + AMP <=> 2 ADP (R00127, EC 2.7.4.3). Catalysed by adenylate kinase: H04402_03562.
(4) ADP <=> ATP. Reaction R00331. No gene is listed for this step.

Further reactions
  D-Ribose 5-phosphate => 5-Phospho-alpha-D-ribose 1-diphosphate. ATP + D-Ribose 5-phosphate <=> AMP + 5-Phospho-alpha-D-ribose 1-diphosphate (R01049, EC 2.7.6.1). Catalysed by ribose-phosphate pyrophosphokinase: H04402_03646.
  1-(5'-Phosphoribosyl)-5-amino-4-imidazolecarboxamide <=> 5-Amino-4-imidazolecarboxyamide. 1-(5'-Phosphoribosyl)-5-amino-4-imidazolecarboxamide + Diphosphate <=> 5-Amino-4-imidazolecarboxyamide + 5-Phospho-alpha-D-ribose 1-diphosphate (R04378, EC 2.4.2.7). Catalysed by adenine phosphoribosyltransferase: H04402_03132.
  Adenine => Hypoxanthine. Adenine + H2O <=> Hypoxanthine + Ammonia (R01244, EC 3.5.4.2). Catalysed by adenine deaminase: H04402_00285.
  Hypoxanthine => IMP. IMP + Diphosphate <=> Hypoxanthine + 5-Phospho-alpha-D-ribose 1-diphosphate (R01132, EC 2.4.2.8). Catalysed by hypoxanthine phosphoribosyltransferase: H04402_03153, H04402_03628.
  Adenine <=> Deoxyadenosine. Deoxyadenosine + Orthophosphate <=> Adenine + 2-Deoxy-D-ribose 1-phosphate (R02557, EC 2.4.2.1). Catalysed by purine-nucleoside phosphorylase: H04402_01861.
  dAMP <=> dADP. ATP + dAMP <=> ADP + dADP (R01547, EC 2.7.4.3). Catalysed by adenylate kinase: H04402_03562.
  dAMP <=> Deoxyadenosine. dAMP + H2O <=> Deoxyadenosine + Orthophosphate (R02088, EC 3.1.3.5). Catalysed by 5'/3'-nucleotidase: H04402_00222.
  Deoxyadenosine => Deoxyinosine. Deoxyadenosine + H2O <=> Deoxyinosine + Ammonia (R02556, EC 3.5.4.4). Catalysed by adenosine deaminase: H04402_01063.
  Deoxyinosine <=> Hypoxanthine. Deoxyinosine + Orthophosphate <=> Hypoxanthine + 2-Deoxy-D-ribose 1-phosphate (R02748, EC 2.4.2.1). Catalysed by purine-nucleoside phosphorylase: H04402_01861.
  AMP <=> Adenine. AMP + Diphosphate <=> Adenine + 5-Phospho-alpha-D-ribose 1-diphosphate (R00190, EC 2.4.2.7). Catalysed by adenine phosphoribosyltransferase: H04402_03132.
  Adenosine <=> Adenine. Adenosine + Orthophosphate <=> Adenine + alpha-D-Ribose 1-phosphate (R01561, EC 2.4.2.1). Catalysed by purine-nucleoside phosphorylase: H04402_01861; purine-nucleoside/S-methyl-5'-thioadenosine phosphorylase / adenosine deaminase: H04402_02561; purine/pyrimidine-nucleoside phosphorylase: H04402_03268.
  Xanthine => Xanthosine 5'-phosphate. Xanthosine 5'-phosphate + Diphosphate <=> Xanthine + 5-Phospho-alpha-D-ribose 1-diphosphate (R02142, EC 2.4.2.22, 2.4.2.8). Catalysed by hypoxanthine phosphoribosyltransferase: H04402_03153, H04402_03628; xanthine phosphoribosyltransferase: H04402_00326, H04402_01214.
  Xanthosine 5'-phosphate => Xanthosine. Xanthosine 5'-phosphate + H2O <=> Xanthosine + Orthophosphate (R02719, EC 3.1.3.5). Catalysed by 5'/3'-nucleotidase: H04402_00222.
  Xanthosine <=> Xanthine. Xanthosine + Orthophosphate <=> Xanthine + alpha-D-Ribose 1-phosphate (R02297, EC 2.4.2.1). Catalysed by purine-nucleoside phosphorylase: H04402_01861; purine/pyrimidine-nucleoside phosphorylase: H04402_03268.
  Carbamoyl phosphate => HCO3- + Ammonia. ATP + Ammonia + HCO3- <=> ADP + Carbamoyl phosphate + H2O (R00150, EC 2.7.2.2). Catalysed by carbamate kinase: H04402_02684.
  P1,P4-Bis(5'-adenosyl)tetraphosphate => ADP. P1,P4-Bis(5'-adenosyl)tetraphosphate + H2O <=> 2 ADP (R00125, EC 3.6.1.41). Catalysed by bis(5'-nucleosyl)-tetraphosphatase (symmetrical): H04402_03077.
  ADP => dADP. dADP + Thioredoxin disulfide + H2O <=> Thioredoxin + ADP (R02017, EC 1.17.4.1). Catalysed by ribonucleoside-diphosphate reductase alpha chain: H04402_02895; ribonucleoside-diphosphate reductase beta chain: H04402_02893.
  ATP => ADP. ATP + H2O <=> ADP + Orthophosphate (R00086, EC 3.6.1.15). Catalysed by nucleoside-triphosphatase: H04402_02984.
  ATP => 3',5'-Cyclic AMP. ATP <=> 3',5'-Cyclic AMP + Diphosphate (R00089, EC 4.6.1.1). Catalysed by adenylate cyclase, class 2: H04402_00180.
  ATP => dATP. ATP + Formate <=> dATP + CO2 + H2O (R11634, EC 1.1.98.6). Catalysed by ribonucleoside-triphosphate reductase (formate): H04402_00085.
  Guanine => GMP. GMP + Diphosphate <=> Guanine + 5-Phospho-alpha-D-ribose 1-diphosphate (R01229, EC 2.4.2.22, 2.4.2.8). Catalysed by hypoxanthine phosphoribosyltransferase: H04402_03153, H04402_03628; xanthine phosphoribosyltransferase: H04402_00326, H04402_01214.
  GDP => dGDP. dGDP + Thioredoxin disulfide + H2O <=> GDP + Thioredoxin (R02019, EC 1.17.4.1). Catalysed by ribonucleoside-diphosphate reductase alpha chain: H04402_02895; ribonucleoside-diphosphate reductase beta chain: H04402_02893.
  dGTP => dGMP. dGTP + H2O <=> dGMP + Diphosphate (R01855, EC 3.6.1.-). Catalysed by XTP/dITP diphosphohydrolase: H04402_03347.
  dGMP <=> Deoxyguanosine. dGMP + H2O <=> Deoxyguanosine + Orthophosphate (R01968, EC 3.1.3.5). Catalysed by 5'/3'-nucleotidase: H04402_00222.
  dGMP <=> dGDP. ATP + dGMP <=> ADP + dGDP (R02090, EC 2.7.4.8). Catalysed by guanylate kinase: H04402_02543.
  N6-Succino-2-amino-2'-deoxyadenylate => dZMP. N6-Succino-2-amino-2'-deoxyadenylate <=> dZMP + Fumarate (R12851, EC 4.3.2.2). Catalysed by adenylosuccinate lyase: H04402_02421.
  dZMP => dZDP. dZMP + ATP <=> dZDP + ADP (R12852, EC 2.7.4.8). Catalysed by guanylate kinase: H04402_02543.
  Deoxyguanosine <=> Guanine. Deoxyguanosine + Orthophosphate <=> Guanine + 2-Deoxy-D-ribose 1-phosphate (R01969, EC 2.4.2.1). Catalysed by purine-nucleoside phosphorylase: H04402_01861.
  dGTP => Deoxyguanosine. dGTP + H2O <=> Deoxyguanosine + Triphosphate (R01856, EC 3.1.5.1). Catalysed by dGTPase: H04402_03026.
  GTP => Guanosine 3'-diphosphate 5'-triphosphate. ATP + GTP <=> AMP + Guanosine 3'-diphosphate 5'-triphosphate (R00429, EC 2.7.6.5). Catalysed by GTP diphosphokinase / guanosine-3',5'-bis(diphosphate) 3'-diphosphatase: H04402_03131; GTP pyrophosphokinase: H04402_00173.
  Guanosine 3',5'-bis(diphosphate) <=> GDP. Guanosine 3',5'-bis(diphosphate) + H2O <=> GDP + Diphosphate (R00336, EC 3.1.7.2). Catalysed by GTP diphosphokinase / guanosine-3',5'-bis(diphosphate) 3'-diphosphatase: H04402_03131.
  GTP => 3',5'-Cyclic GMP. GTP <=> 3',5'-Cyclic GMP + Diphosphate (R00434, EC 4.6.1.1). Catalysed by adenylate cyclase, class 2: H04402_00180.
  GTP => dGTP. GTP + Formate <=> dGTP + CO2 + H2O (R11633, EC 1.1.98.6). Catalysed by ribonucleoside-triphosphate reductase (formate): H04402_00085.
  ITP => IMP. ITP + H2O <=> IMP + Diphosphate (R00720, EC 3.6.1.66). Catalysed by XTP/dITP diphosphohydrolase: H04402_03347.
  ADP-ribose => D-Ribose 5-phosphate. ADP-ribose + H2O <=> AMP + D-Ribose 5-phosphate (R01054, EC 3.6.1.13, 3.6.1.-). Catalysed by ADP-ribose diphosphatase: H04402_00493, H04402_01866.
  alpha-D-Ribose 1-phosphate <=> D-Ribose 5-phosphate (R01057, EC 5.4.2.2). Catalysed by phosphoglucomutase: H04402_03196, H04402_03719.
  XTP => Xanthosine 5'-phosphate. XTP + H2O <=> Xanthosine 5'-phosphate + Diphosphate (R02720, EC 3.6.1.66). Catalysed by XTP/dITP diphosphohydrolase: H04402_03347.
  dITP => 2'-Deoxyinosine 5'-phosphate. dITP + H2O <=> 2'-Deoxyinosine 5'-phosphate + Diphosphate (R03531, EC 3.6.1.66). Catalysed by XTP/dITP diphosphohydrolase: H04402_03347.
  3'-AMP => Adenosine. 3'-AMP + H2O <=> Adenosine + Orthophosphate (R01562, EC 3.1.3.6). Catalysed by 5'/3'-nucleotidase: H04402_00222.
  Guanosine 3'-phosphate => Guanosine. Guanosine 3'-phosphate + H2O <=> Guanosine + Orthophosphate (R02148, EC 3.1.3.6). Catalysed by 5'/3'-nucleotidase: H04402_00222.

Modules complete in this genome
  PRPP biosynthesis, ribose-5P => PRPP (M00005)
  Guanine ribonucleotide degradation, GMP => Urate (M00959)
  Adenine ribonucleotide degradation, AMP => Urate (M00958)
